One subsystem of Mus musculus (SchroederLabWSU/ecMMU1868-TPS), a genome-scale metabolic model of Mus musculus: 115 reactions and 51 genes.

reaction | equation | compartment | EC | gene rule | PMID
Galactosylceramidase | D-Galactosyl-N-Acylsphingosine + H2O => N-Acylsphingosine + D-Glucose | lysosome | - | Galc | -
HMR 0835 | N-Acetyl-Beta-D-Galactosaminyl-(1->4)-[Alpha-N-Acetylneuraminosyl-(2->3)]-Beta-D-Galactosyl-Beta-D-Glucosyl-(1<->1)-Ceramide Anion + H+ => Gm2A:Gm2-Ganglioside | lysosome | - | Gm2a | -
Beta-N-Acetylhexosaminidase | Gm2A:Gm2-Ganglioside + H2O => N-Acetyl-D-Galactosamine + Alpha-N-Acetylneuraminosyl-(2->3)-Beta-D-Galactosyl-(1->4)-Beta-D-Glucosylceramide + H+ | lysosome | - | Hexb | -
Beta-N-Acetylhexosaminidase | Gm2A:Gm2-Ganglioside + H2O => N-Acetyl-D-Galactosamine + Alpha-N-Acetylneuraminosyl-(2->3)-Beta-D-Galactosyl-(1->4)-Beta-D-Glucosylceramide + H+ | lysosome | - | Hexd | -
Beta-N-Acetylhexosaminidase | Gm2A:Gm2-Ganglioside + H2O => N-Acetyl-D-Galactosamine + Alpha-N-Acetylneuraminosyl-(2->3)-Beta-D-Galactosyl-(1->4)-Beta-D-Glucosylceramide + H+ | lysosome | - | Hexa | -
Re2675C2 | Dihydroceramide + H+ + NADPH + Oxygen => N-Acylsphingosine + 2 H2O + NADP+ | cytoplasm | - | - | -
N-Acylsphingosine Galactosyltransferase | N-Acylsphingosine + Uridine-5'-Diphosphate-D-Galactose => D-Galactosyl-N-Acylsphingosine + H+ + Uridine Diphosphate | cytoplasm | - | - | -
RE2666C | D-Galactosyl-N-Acylsphingosine + Uridine-5'-Diphosphate-D-Galactose => Digalactosylceramide + H+ + Uridine Diphosphate | cytoplasm | - | - | -
UDP-Alpha-D-Galactose:Sphingosine 1-Beta-Galactosyltransferase (reversible) | Psychosine + H+ + Uridine Diphosphate => Sphingosine + Uridine-5'-Diphosphate-D-Galactose | cytoplasm | - | - | -
UDP-Alpha-D-Galactose:Sphingosine 1-Beta-Galactosyltransferase | Sphingosine + Uridine-5'-Diphosphate-D-Galactose => Psychosine + H+ + Uridine Diphosphate | cytoplasm | - | - | -
HMR 0809 | Globoside + Uridine-5'-Diphosphate-D-Galactose => Galactosylgloboside + H+ + Uridine Diphosphate | cytoplasm | - | - | -
Ganglioside Galactosyltransferase | Gibberellin A2 + Uridine-5'-Diphosphate-D-Galactose => Gibberellin A1 + H+ + Uridine Diphosphate | cytoplasm | - | B3galt4 | -
Beta-Galactoside Alpha-2, 3-Sialyltransferase | Cytidine-5'-Monophosphate-N-Acetyl-Beta-Neuraminate + Gibberellin A1 => Cytidine 5'-Monophosphate + Gm1B + H+ | cytoplasm | - | St3gal1 | -
HMR 0822 | Cytidine-5'-Monophosphate-N-Acetyl-Beta-Neuraminate + Gm1B => Cytidine 5'-Monophosphate + Gd1C + H+ | cytoplasm | - | St8sia5 | -
HMR 0823 | Cytidine-5'-Monophosphate-N-Acetyl-Beta-Neuraminate + Gm1B => Cytidine 5'-Monophosphate + N-Acetylneuraminosyl-D-Galactosyl-N-Acetyl-D-Galactosaminyl-(N-Acetylneuraminosyl)-D-Galactosyl-D-Glucosylceramide Dianion + H+ | cytoplasm | - | St6galnac5 | -
HMR 0839 | Cytidine-5'-Monophosphate-N-Acetyl-Beta-Neuraminate + N-Acetylneuraminosyl-D-Galactosyl-N-Acetyl-D-Galactosaminyl-(N-Acetylneuraminosyl)-D-Galactosyl-D-Glucosylceramide Dianion => Cytidine 5'-Monophosphate + Gt1A + H+ | cytoplasm | - | St8sia5 | -
Alpha-N-Acetylneuraminate Alpha-2, 8-Sialyltransferase | Cytidine-5'-Monophosphate-N-Acetyl-Beta-Neuraminate + Gt1A => Cytidine 5'-Monophosphate + Gq1B + H+ | cytoplasm | - | St8sia1 | -
Exo-Alpha-Sialidase | Gq1B + H2O => N-Acetylneuraminate + Gt1B | cytoplasm | - | Neu2 | -
HMR 0846 | Cytidine-5'-Monophosphate-N-Acetyl-Beta-Neuraminate + Gt1B => Cytidine 5'-Monophosphate + Gq1B + H+ | cytoplasm | - | St8sia5 | -
Exo-Alpha-Sialidase | Gq1B + H2O => N-Acetylneuraminate + Gt1B | cytoplasm | - | Neu3 | -
HMR 0848 | Cytidine-5'-Monophosphate-N-Acetyl-Beta-Neuraminate + Gt1B => Cytidine 5'-Monophosphate + Gq1Balpha + H+ | cytoplasm | - | St6galnac6 | -
Exo-Alpha-Sialidase | Gq1B + H2O => N-Acetylneuraminate + Gt1B | cytoplasm | - | Neu4 | -
Exo-Alpha-Sialidase | Gq1B + H2O => N-Acetylneuraminate + Gt1B | cytoplasm | - | Neu1 | -
Alpha-N-Acetylneuraminate Alpha-2, 8-Sialyltransferase | Cytidine-5'-Monophosphate-N-Acetyl-Beta-Neuraminate + N-Acetylneuraminosyl-D-Galactosyl-N-Acetyl-D-Galactosaminyl-(N-Acetylneuraminosyl)-D-Galactosyl-D-Glucosylceramide Dianion => Cytidine 5'-Monophosphate + Gt1B + H+ | cytoplasm | - | St8sia1 | -
HMR 0823 | Cytidine-5'-Monophosphate-N-Acetyl-Beta-Neuraminate + Gm1B => Cytidine 5'-Monophosphate + N-Acetylneuraminosyl-D-Galactosyl-N-Acetyl-D-Galactosaminyl-(N-Acetylneuraminosyl)-D-Galactosyl-D-Glucosylceramide Dianion + H+ | cytoplasm | - | St6galnac4 | -
HMR 0823 | Cytidine-5'-Monophosphate-N-Acetyl-Beta-Neuraminate + Gm1B => Cytidine 5'-Monophosphate + N-Acetylneuraminosyl-D-Galactosyl-N-Acetyl-D-Galactosaminyl-(N-Acetylneuraminosyl)-D-Galactosyl-D-Glucosylceramide Dianion + H+ | cytoplasm | - | St6galnac6 | -
HMR 0823 | Cytidine-5'-Monophosphate-N-Acetyl-Beta-Neuraminate + Gm1B => Cytidine 5'-Monophosphate + N-Acetylneuraminosyl-D-Galactosyl-N-Acetyl-D-Galactosaminyl-(N-Acetylneuraminosyl)-D-Galactosyl-D-Glucosylceramide Dianion + H+ | cytoplasm | - | St6galnac3 | -
Beta-Galactoside Alpha-2, 3-Sialyltransferase | Cytidine-5'-Monophosphate-N-Acetyl-Beta-Neuraminate + Gibberellin A1 => Cytidine 5'-Monophosphate + Gm1B + H+ | cytoplasm | - | St3gal4 | -
Beta-Galactoside Alpha-2, 3-Sialyltransferase | Cytidine-5'-Monophosphate-N-Acetyl-Beta-Neuraminate + Gibberellin A1 => Cytidine 5'-Monophosphate + Gm1B + H+ | cytoplasm | - | St3gal2 | -
Beta-Galactosidase | Gibberellin A1 + H2O => Gibberellin A2 + D-Galactose | cytoplasm | - | Lct | -
Beta-N-Acetylhexosaminidase | Gibberellin A2 + H2O => N-Acetyl-D-Galactosamine + Galactosyl Glucosyl Ceramide | cytoplasm | - | Hexb | -
(N-Acetylneuraminyl)-Galactosylglucosylceramide N-Acetylgalactosaminyltransferase | Galactosyl Glucosyl Ceramide + Uridine-5'-Diphosphate-N-Acetyl-D-Galactosamine => Gibberellin A2 + H+ + Uridine Diphosphate | cytoplasm | - | B4galnt1 | -
Beta-N-Acetylhexosaminidase | Gibberellin A2 + H2O => N-Acetyl-D-Galactosamine + Galactosyl Glucosyl Ceramide | cytoplasm | - | Hexd | -
Lactosylceramide Alpha-2, 3-Sialyltransferase | Cytidine-5'-Monophosphate-N-Acetyl-Beta-Neuraminate + Galactosyl Glucosyl Ceramide => Cytidine 5'-Monophosphate + Alpha-N-Acetylneuraminosyl-(2->3)-Beta-D-Galactosyl-(1->4)-Beta-D-Glucosylceramide + H+ | cytoplasm | - | St3gal5 | -
Exo-Alpha-Sialidase | Alpha-N-Acetylneuraminosyl-(2->3)-Beta-D-Galactosyl-(1->4)-Beta-D-Glucosylceramide + H2O => N-Acetylneuraminate + Galactosyl Glucosyl Ceramide | cytoplasm | - | Neu2 | -
Lactosylceramide 1, 3-N-Acetyl-Beta-D-Glucosaminyltransferase | Galactosyl Glucosyl Ceramide + Uridine-5'-Diphosphate-N-Acetyl-Alpha-D-Glucosamine => Lactotriaosylceramide + H+ + Uridine Diphosphate | cytoplasm | - | B3gnt5 | -
Glucosaminylgalactosylglucosylceramide Beta-Galactosyltransferase | Lactotriaosylceramide + Uridine-5'-Diphosphate-D-Galactose => D-Glucosylceramide + H+ + Uridine Diphosphate | cytoplasm | - | B3galt2 | -
Galactoside 2-Alpha-L-Fucosyltransferase | D-Glucosylceramide + Guanosine-5'-Diphosphate-L-Fucose => Fuc-alpha1->2Gal-beta1->3GlcNAc-beta1->3Gal-beta1->4Glc-beta1-1'Cer + GDP + H+ | cytoplasm | - | Fut1 | -
HMR 0867 | Fuc-alpha1->2Gal-beta1->3GlcNAc-beta1->3Gal-beta1->4Glc-beta1-1'Cer + Uridine-5'-Diphosphate-N-Acetyl-D-Galactosamine => Type Ia Glycolipid + H+ + Uridine Diphosphate | cytoplasm | - | Abo | -
3-Galactosyl-N-Acetylglucosaminide 4-Alpha-L-Fucosyltransferase | Type Ia Glycolipid + Guanosine-5'-Diphosphate-L-Fucose => (Gal)2 (GalNac)1 (Glc)1 (GlcNac)1 (LFuc)2 (Cer)1 + GDP + H+ | cytoplasm | - | - | -
3-Galactosyl-N-Acetylglucosaminide 4-Alpha-L-Fucosyltransferase | (Gal)3 (Glc)1 (GlcNac)1 (LFuc)2 (Cer)1 + GDP + H+ => Gal-Alpha1->3(Fuc-Alpha1->2)Gal-Beta1->3GlcNac-Beta1->3LacCer + Guanosine-5'-Diphosphate-L-Fucose | cytoplasm | - | - | -
3-Galactosyl-N-Acetylglucosaminide 4-Alpha-L-Fucosyltransferase (reversible) | Gal-Alpha1->3(Fuc-Alpha1->2)Gal-Beta1->3GlcNac-Beta1->3LacCer + Guanosine-5'-Diphosphate-L-Fucose => (Gal)3 (Glc)1 (GlcNac)1 (LFuc)2 (Cer)1 + GDP + H+ | cytoplasm | - | - | -
Galactoside 2-Alpha-L-Fucosyltransferase | D-Glucosylceramide + Guanosine-5'-Diphosphate-L-Fucose => Fuc-alpha1->2Gal-beta1->3GlcNAc-beta1->3Gal-beta1->4Glc-beta1-1'Cer + GDP + H+ | cytoplasm | - | Fut2 | -
Fucosylgalactoside 3-Alpha-Galactosyltransferase | Fuc-alpha1->2Gal-beta1->3GlcNAc-beta1->3Gal-beta1->4Glc-beta1-1'Cer + Uridine-5'-Diphosphate-D-Galactose => Gal-Alpha1->3(Fuc-Alpha1->2)Gal-Beta1->3GlcNac-Beta1->3LacCer + H+ + Uridine Diphosphate | cytoplasm | - | Abo | -
4-Galactosyl-N-Acetylglucosaminide 3-Alpha-L-Fucosyltransferase | Alpha-N-Acetylneuraminyl-2,3-Beta-D-Galactosyl-1,4-N-Acetyl-Beta-D-Glucosaminyl-1,3-Beta-D-Galactosyl-1,4-D-Glucosylceramide + Guanosine-5'-Diphosphate-L-Fucose => Iv3-A-Neuac,Iii3-A-Fuc-Nlc4Cer + GDP + H+ | cytoplasm | - | Fut9 | -
4-Galactosyl-N-Acetylglucosaminide 3-Alpha-L-Fucosyltransferase | Alpha-N-Acetylneuraminyl-2,3-Beta-D-Galactosyl-1,4-N-Acetyl-Beta-D-Glucosaminyl-1,3-Beta-D-Galactosyl-1,4-D-Glucosylceramide + Guanosine-5'-Diphosphate-L-Fucose => Iv3-A-Neuac,Iii3-A-Fuc-Nlc4Cer + GDP + H+ | cytoplasm | - | Fut7 | -
4-Galactosyl-N-Acetylglucosaminide 3-Alpha-L-Fucosyltransferase | Alpha-N-Acetylneuraminyl-2,3-Beta-D-Galactosyl-1,4-N-Acetyl-Beta-D-Glucosaminyl-1,3-Beta-D-Galactosyl-1,4-D-Glucosylceramide + Guanosine-5'-Diphosphate-L-Fucose => Iv3-A-Neuac,Iii3-A-Fuc-Nlc4Cer + GDP + H+ | cytoplasm | - | Fut4 | -
4-Galactosyl-N-Acetylglucosaminide 3-Alpha-L-Fucosyltransferase | Nlc6Cer + Guanosine-5'-Diphosphate-L-Fucose => Iii3Fuc-Nlc6Cer + GDP + H+ | cytoplasm | - | Fut9 | -
4-Galactosyl-N-Acetylglucosaminide 3-Alpha-L-Fucosyltransferase | Nlc6Cer + Guanosine-5'-Diphosphate-L-Fucose => Iii3Fuc-Nlc6Cer + GDP + H+ | cytoplasm | - | Fut4 | -
Glucosaminylgalactosylglucosylceramide Beta-Galactosyltransferase | Lactotriaosylceramide + Uridine-5'-Diphosphate-D-Galactose => D-Glucosylceramide + H+ + Uridine Diphosphate | cytoplasm | - | B3galt1 | -
Glucosaminylgalactosylglucosylceramide Beta-Galactosyltransferase | Lactotriaosylceramide + Uridine-5'-Diphosphate-D-Galactose => D-Glucosylceramide + H+ + Uridine Diphosphate | cytoplasm | - | B3galt5 | -
HMR 0875 | Lactotriaosylceramide + Uridine-5'-Diphosphate-D-Galactose => Paragloboside + H+ + Uridine Diphosphate | cytoplasm | - | B4galt1 | -
Neolactotetraosylceramide Alpha-2, 3-Sialyltransferase | Paragloboside + Cytidine-5'-Monophosphate-N-Acetyl-Beta-Neuraminate => Alpha-N-Acetylneuraminyl-2,3-Beta-D-Galactosyl-1,4-N-Acetyl-Beta-D-Glucosaminyl-1,3-Beta-D-Galactosyl-1,4-D-Glucosylceramide + Cytidine 5'-Monophosphate + H+ | cytoplasm | - | St3gal6 | -
Alpha-N-Acetylneuraminate Alpha-2, 8-Sialyltransferase | Alpha-N-Acetylneuraminyl-2,3-Beta-D-Galactosyl-1,4-N-Acetyl-Beta-D-Glucosaminyl-1,3-Beta-D-Galactosyl-1,4-D-Glucosylceramide + Cytidine-5'-Monophosphate-N-Acetyl-Beta-Neuraminate => 3',8'-LD1 + Cytidine 5'-Monophosphate + H+ | cytoplasm | - | St8sia1 | -
N-Acetyllactosaminide Beta-1, 3-N-Acetylglucosaminyltransferase | Paragloboside + Uridine-5'-Diphosphate-N-Acetyl-Alpha-D-Glucosamine => N-Acetyl-D-Glucosaminyl-1,3-Beta-D-Galactosyl-1,4-N-Acetyl-Beta-D-Glucosaminyl-1,3-Beta-D-Galactosyl-1,4-Beta-D-Glucosylceramide + H+ + Uridine Diphosphate | cytoplasm | - | B3gnt2 | -
HMR 0890 | N-Acetyl-D-Glucosaminyl-1,3-Beta-D-Galactosyl-1,4-N-Acetyl-Beta-D-Glucosaminyl-1,3-Beta-D-Galactosyl-1,4-Beta-D-Glucosylceramide + Uridine-5'-Diphosphate-D-Galactose => Nlc6Cer + H+ + Uridine Diphosphate | cytoplasm | - | B4galt1 | -
HMR 0906 | Nlc6Cer + Uridine-5'-Diphosphate-N-Acetyl-Alpha-D-Glucosamine => (Gal)3 (Glc)1 (Glcnac)3 (Cer)1 + H+ + Uridine Diphosphate | cytoplasm | - | Gcnt2 | -
HMR 0910 | Cytidine-5'-Monophosphate-N-Acetyl-Beta-Neuraminate + Nlc6Cer => Vi3Neuac-Nlc6Cer + Cytidine 5'-Monophosphate + H+ | cytoplasm | - | St3gal6 | -
HMR 0890 | N-Acetyl-D-Glucosaminyl-1,3-Beta-D-Galactosyl-1,4-N-Acetyl-Beta-D-Glucosaminyl-1,3-Beta-D-Galactosyl-1,4-Beta-D-Glucosylceramide + Uridine-5'-Diphosphate-D-Galactose => Nlc6Cer + H+ + Uridine Diphosphate | cytoplasm | - | B4galt2 | -
HMR 0890 | N-Acetyl-D-Glucosaminyl-1,3-Beta-D-Galactosyl-1,4-N-Acetyl-Beta-D-Glucosaminyl-1,3-Beta-D-Galactosyl-1,4-Beta-D-Glucosylceramide + Uridine-5'-Diphosphate-D-Galactose => Nlc6Cer + H+ + Uridine Diphosphate | cytoplasm | - | B4galt4 | -
HMR 0890 | N-Acetyl-D-Glucosaminyl-1,3-Beta-D-Galactosyl-1,4-N-Acetyl-Beta-D-Glucosaminyl-1,3-Beta-D-Galactosyl-1,4-Beta-D-Glucosylceramide + Uridine-5'-Diphosphate-D-Galactose => Nlc6Cer + H+ + Uridine Diphosphate | cytoplasm | - | B4galt3 | -
N-Acetyllactosaminide Beta-1, 3-N-Acetylglucosaminyltransferase | Paragloboside + Uridine-5'-Diphosphate-N-Acetyl-Alpha-D-Glucosamine => N-Acetyl-D-Glucosaminyl-1,3-Beta-D-Galactosyl-1,4-N-Acetyl-Beta-D-Glucosaminyl-1,3-Beta-D-Galactosyl-1,4-Beta-D-Glucosylceramide + H+ + Uridine Diphosphate | cytoplasm | - | B4gat1 | -
N-Acetyllactosaminide Beta-1, 3-N-Acetylglucosaminyltransferase | Paragloboside + Uridine-5'-Diphosphate-N-Acetyl-Alpha-D-Glucosamine => N-Acetyl-D-Glucosaminyl-1,3-Beta-D-Galactosyl-1,4-N-Acetyl-Beta-D-Glucosaminyl-1,3-Beta-D-Galactosyl-1,4-Beta-D-Glucosylceramide + H+ + Uridine Diphosphate | cytoplasm | - | B3gnt4 | -
N-Acetyllactosaminide Beta-1, 3-N-Acetylglucosaminyltransferase | Paragloboside + Uridine-5'-Diphosphate-N-Acetyl-Alpha-D-Glucosamine => N-Acetyl-D-Glucosaminyl-1,3-Beta-D-Galactosyl-1,4-N-Acetyl-Beta-D-Glucosaminyl-1,3-Beta-D-Galactosyl-1,4-Beta-D-Glucosylceramide + H+ + Uridine Diphosphate | cytoplasm | - | B3gnt3 | -
HMR 0875 | Lactotriaosylceramide + Uridine-5'-Diphosphate-D-Galactose => Paragloboside + H+ + Uridine Diphosphate | cytoplasm | - | B4galt2 | -
HMR 0875 | Lactotriaosylceramide + Uridine-5'-Diphosphate-D-Galactose => Paragloboside + H+ + Uridine Diphosphate | cytoplasm | - | B4galt4 | -
HMR 0875 | Lactotriaosylceramide + Uridine-5'-Diphosphate-D-Galactose => Paragloboside + H+ + Uridine Diphosphate | cytoplasm | - | B4galt3 | -
Exo-Alpha-Sialidase | Alpha-N-Acetylneuraminosyl-(2->3)-Beta-D-Galactosyl-(1->4)-Beta-D-Glucosylceramide + H2O => N-Acetylneuraminate + Galactosyl Glucosyl Ceramide | cytoplasm | - | Neu3 | -
Exo-Alpha-Sialidase | Alpha-N-Acetylneuraminosyl-(2->3)-Beta-D-Galactosyl-(1->4)-Beta-D-Glucosylceramide + H2O => N-Acetylneuraminate + Galactosyl Glucosyl Ceramide | cytoplasm | - | Neu4 | -
Exo-Alpha-Sialidase | Alpha-N-Acetylneuraminosyl-(2->3)-Beta-D-Galactosyl-(1->4)-Beta-D-Glucosylceramide + H2O => N-Acetylneuraminate + Galactosyl Glucosyl Ceramide | cytoplasm | - | Neu1 | -
(N-Acetylneuraminyl)-Galactosylglucosylceramide N-Acetylgalactosaminyltransferase | Alpha-N-Acetylneuraminosyl-(2->3)-Beta-D-Galactosyl-(1->4)-Beta-D-Glucosylceramide + Uridine-5'-Diphosphate-N-Acetyl-D-Galactosamine => N-Acetyl-Beta-D-Galactosaminyl-(1->4)-[Alpha-N-Acetylneuraminosyl-(2->3)]-Beta-D-Galactosyl-Beta-D-Glucosyl-(1<->1)-Ceramide Anion + H+ + Uridine Diphosphate | cytoplasm | - | B4galnt1 | -
Beta-N-Acetylhexosaminidase | N-Acetyl-Beta-D-Galactosaminyl-(1->4)-[Alpha-N-Acetylneuraminosyl-(2->3)]-Beta-D-Galactosyl-Beta-D-Glucosyl-(1<->1)-Ceramide Anion + H2O => N-Acetyl-D-Galactosamine + Alpha-N-Acetylneuraminosyl-(2->3)-Beta-D-Galactosyl-(1->4)-Beta-D-Glucosylceramide | cytoplasm | - | Hexb | -
Alpha-N-Acetylneuraminate Alpha-2, 8-Sialyltransferase | Cytidine-5'-Monophosphate-N-Acetyl-Beta-Neuraminate + Alpha-N-Acetylneuraminosyl-(2->3)-Beta-D-Galactosyl-(1->4)-Beta-D-Glucosylceramide => Cytidine 5'-Monophosphate + Gd3 + H+ | cytoplasm | - | St8sia1 | -
(N-Acetylneuraminyl)-Galactosylglucosylceramide N-Acetylgalactosaminyltransferase | Gd3 + Uridine-5'-Diphosphate-N-Acetyl-D-Galactosamine => GalNac-Beta1->4(Neuac-Alpha2->8Neuac2->3)Gal-Beta1->4Glc-Beta1->1'Cer + H+ + Uridine Diphosphate | cytoplasm | - | B4galnt1 | -
Ganglioside Galactosyltransferase | GalNac-Beta1->4(Neuac-Alpha2->8Neuac2->3)Gal-Beta1->4Glc-Beta1->1'Cer + Uridine-5'-Diphosphate-D-Galactose => Gd1B + H+ + Uridine Diphosphate | cytoplasm | - | B3galt4 | -
Beta-Galactoside Alpha-2, 3-Sialyltransferase | Cytidine-5'-Monophosphate-N-Acetyl-Beta-Neuraminate + Gd1B => Cytidine 5'-Monophosphate + Gt1B + H+ | cytoplasm | - | St3gal1 | -
Beta-Galactoside Alpha-2, 3-Sialyltransferase | Cytidine-5'-Monophosphate-N-Acetyl-Beta-Neuraminate + Gd1B => Cytidine 5'-Monophosphate + Gt1B + H+ | cytoplasm | - | St3gal4 | -
Beta-Galactoside Alpha-2, 3-Sialyltransferase | Cytidine-5'-Monophosphate-N-Acetyl-Beta-Neuraminate + Gd1B => Cytidine 5'-Monophosphate + Gt1B + H+ | cytoplasm | - | St3gal2 | -
Alpha-N-Acetylneuraminate Alpha-2, 8-Sialyltransferase | Cytidine-5'-Monophosphate-N-Acetyl-Beta-Neuraminate + Gd3 => Cytidine 5'-Monophosphate + Gt3 + H+ | cytoplasm | - | St8sia5 | -
Alpha-N-Acetylneuraminate Alpha-2, 8-Sialyltransferase | Cytidine-5'-Monophosphate-N-Acetyl-Beta-Neuraminate + Gd3 => Cytidine 5'-Monophosphate + Gt3 + H+ | cytoplasm | - | St8sia1 | -
Beta-N-Acetylhexosaminidase | N-Acetyl-Beta-D-Galactosaminyl-(1->4)-[Alpha-N-Acetylneuraminosyl-(2->3)]-Beta-D-Galactosyl-Beta-D-Glucosyl-(1<->1)-Ceramide Anion + H2O => N-Acetyl-D-Galactosamine + Alpha-N-Acetylneuraminosyl-(2->3)-Beta-D-Galactosyl-(1->4)-Beta-D-Glucosylceramide | cytoplasm | - | Hexd | -
Beta-N-Acetylhexosaminidase | N-Acetyl-Beta-D-Galactosaminyl-(1->4)-[Alpha-N-Acetylneuraminosyl-(2->3)]-Beta-D-Galactosyl-Beta-D-Glucosyl-(1<->1)-Ceramide Anion + H2O => N-Acetyl-D-Galactosamine + Alpha-N-Acetylneuraminosyl-(2->3)-Beta-D-Galactosyl-(1->4)-Beta-D-Glucosylceramide | cytoplasm | - | Hexa | -
Ganglioside Galactosyltransferase | N-Acetyl-Beta-D-Galactosaminyl-(1->4)-[Alpha-N-Acetylneuraminosyl-(2->3)]-Beta-D-Galactosyl-Beta-D-Glucosyl-(1<->1)-Ceramide Anion + Uridine-5'-Diphosphate-D-Galactose => Ganglioside Gm1 + H+ + Uridine Diphosphate | cytoplasm | - | B3galt4 | -
Beta-Galactosidase | Ganglioside Gm1 + H2O => D-Galactose + N-Acetyl-Beta-D-Galactosaminyl-(1->4)-[Alpha-N-Acetylneuraminosyl-(2->3)]-Beta-D-Galactosyl-Beta-D-Glucosyl-(1<->1)-Ceramide Anion | cytoplasm | - | Lct | -
Alpha-N-Acetylneuraminate Alpha-2, 8-Sialyltransferase | Cytidine-5'-Monophosphate-N-Acetyl-Beta-Neuraminate + N-Acetyl-Beta-D-Galactosaminyl-(1->4)-[Alpha-N-Acetylneuraminosyl-(2->3)]-Beta-D-Galactosyl-Beta-D-Glucosyl-(1<->1)-Ceramide Anion => Cytidine 5'-Monophosphate + GalNac-Beta1->4(Neuac-Alpha2->8Neuac2->3)Gal-Beta1->4Glc-Beta1->1'Cer + H+ | cytoplasm | - | St8sia1 | -
Beta-Galactosidase | Ganglioside Gm1 + H2O => D-Galactose + N-Acetyl-Beta-D-Galactosaminyl-(1->4)-[Alpha-N-Acetylneuraminosyl-(2->3)]-Beta-D-Galactosyl-Beta-D-Glucosyl-(1<->1)-Ceramide Anion | cytoplasm | - | Glb1l | -
Beta-Galactosidase | Ganglioside Gm1 + H2O => D-Galactose + N-Acetyl-Beta-D-Galactosaminyl-(1->4)-[Alpha-N-Acetylneuraminosyl-(2->3)]-Beta-D-Galactosyl-Beta-D-Glucosyl-(1<->1)-Ceramide Anion | cytoplasm | - | Glb1 | -
Beta-Galactoside Alpha-2, 3-Sialyltransferase | Cytidine-5'-Monophosphate-N-Acetyl-Beta-Neuraminate + Ganglioside Gm1 => Cytidine 5'-Monophosphate + N-Acetylneuraminosyl-D-Galactosyl-N-Acetyl-D-Galactosaminyl-(N-Acetylneuraminosyl)-D-Galactosyl-D-Glucosylceramide Dianion + H+ | cytoplasm | - | St3gal1 | -
Beta-Galactoside Alpha-2, 3-Sialyltransferase | Cytidine-5'-Monophosphate-N-Acetyl-Beta-Neuraminate + Ganglioside Gm1 => Cytidine 5'-Monophosphate + N-Acetylneuraminosyl-D-Galactosyl-N-Acetyl-D-Galactosaminyl-(N-Acetylneuraminosyl)-D-Galactosyl-D-Glucosylceramide Dianion + H+ | cytoplasm | - | St3gal4 | -
Beta-Galactoside Alpha-2, 3-Sialyltransferase | Cytidine-5'-Monophosphate-N-Acetyl-Beta-Neuraminate + Ganglioside Gm1 => Cytidine 5'-Monophosphate + N-Acetylneuraminosyl-D-Galactosyl-N-Acetyl-D-Galactosaminyl-(N-Acetylneuraminosyl)-D-Galactosyl-D-Glucosylceramide Dianion + H+ | cytoplasm | - | St3gal2 | -
Alpha-N-Acetylneuraminate Alpha-2, 8-Sialyltransferase | Cytidine-5'-Monophosphate-N-Acetyl-Beta-Neuraminate + Ganglioside Gm1 => Cytidine 5'-Monophosphate + Gd1B + H+ | cytoplasm | - | St8sia1 | -
Beta-N-Acetylhexosaminidase | Gibberellin A2 + H2O => N-Acetyl-D-Galactosamine + Galactosyl Glucosyl Ceramide | cytoplasm | - | Hexa | -
Lactosylceramide Alpha-2, 3-Sialyltransferase | Cytidine-5'-Monophosphate-N-Acetyl-Beta-Neuraminate + Gibberellin A2 => Cytidine 5'-Monophosphate + N-Acetyl-Beta-D-Galactosaminyl-(1->4)-[Alpha-N-Acetylneuraminosyl-(2->3)]-Beta-D-Galactosyl-Beta-D-Glucosyl-(1<->1)-Ceramide Anion + H+ | cytoplasm | - | St6galnac2 | -
Lactosylceramide Alpha-2, 3-Sialyltransferase | Cytidine-5'-Monophosphate-N-Acetyl-Beta-Neuraminate + Gibberellin A2 => Cytidine 5'-Monophosphate + N-Acetyl-Beta-D-Galactosaminyl-(1->4)-[Alpha-N-Acetylneuraminosyl-(2->3)]-Beta-D-Galactosyl-Beta-D-Glucosyl-(1<->1)-Ceramide Anion + H+ | cytoplasm | - | St3gal5 | -
Beta-Galactosidase | Gibberellin A1 + H2O => Gibberellin A2 + D-Galactose | cytoplasm | - | Glb1l | -
Beta-Galactosidase | Gibberellin A1 + H2O => Gibberellin A2 + D-Galactose | cytoplasm | - | Glb1 | -
Lactosylceramide Alpha-2, 3-Sialyltransferase | Cytidine-5'-Monophosphate-N-Acetyl-Beta-Neuraminate + Gibberellin A1 => Cytidine 5'-Monophosphate + Ganglioside Gm1 + H+ | cytoplasm | - | St3gal5 | -
N-Acylsphingosine Galactosyltransferase | N-Acylsphingosine + Uridine-5'-Diphosphate-D-Galactose => D-Galactosyl-N-Acylsphingosine + H+ + Uridine Diphosphate | extracellular | - | - | -
N-Acylsphingosine Galactosyltransferase | N-Acylsphingosine + Uridine-5'-Diphosphate-D-Galactose => D-Galactosyl-N-Acylsphingosine + H+ + Uridine Diphosphate | Golgi | - | - | -
UDP-GlcNAc:betaGal beta-1,3-N-acetylglucosaminyltransferase 3, Golgi apparatus | D-Galactosyl-N-Acylsphingosine + Uridine-5'-Diphosphate-D-Galactose => Digalactosylceramide + H+ + Uridine Diphosphate | Golgi | - | B4galt6 | -
N-Acylsphingosine Galactosyltransferase | N-Acylsphingosine + Uridine-5'-Diphosphate-D-Galactose => D-Galactosyl-N-Acylsphingosine + H+ + Uridine Diphosphate | nucleus | - | - | -
N-Acylsphingosine Galactosyltransferase | N-Acylsphingosine + Uridine-5'-Diphosphate-D-Galactose => D-Galactosyl-N-Acylsphingosine + H+ + Uridine Diphosphate | endoplasmic_reticulum | - | Ugt8a | -
N-Acylsphingosine Galactosyltransferase | N-Acylsphingosine + Uridine-5'-Diphosphate-D-Galactose => D-Galactosyl-N-Acylsphingosine + H+ + Uridine Diphosphate | endoplasmic_reticulum | - | B4galt6 | -
Galactosylceramidase | Psychosine + H2O => D-Galactose + Sphingosine | lysosome | - | Galc | -
Alpha-Galactosidase | H2O + Trihexosyl Ceramide => D-Galactose + Galactosyl Glucosyl Ceramide | cytoplasm | - | Gla | -
Globotriaosylceramide 3-Beta-N-Acetylgalactosaminyltransferase | Trihexosyl Ceramide + Uridine-5'-Diphosphate-N-Acetyl-D-Galactosamine => Globoside + H+ + Uridine Diphosphate | cytoplasm | - | B3galnt1 | -
Beta-N-Acetylhexosaminidase | Globoside + H2O => N-Acetyl-D-Galactosamine + Trihexosyl Ceramide | cytoplasm | - | Hexb | -
Beta-N-Acetylhexosaminidase | Globoside + H2O => N-Acetyl-D-Galactosamine + Trihexosyl Ceramide | cytoplasm | - | Hexd | -
Beta-N-Acetylhexosaminidase | Globoside + H2O => N-Acetyl-D-Galactosamine + Trihexosyl Ceramide | cytoplasm | - | Hexa | -
Globoside Alpha-N-Acetylgalactosaminyltransferase | Globoside + Uridine-5'-Diphosphate-N-Acetyl-D-Galactosamine => N-Acetyl-D-galactosaminyl-N-Acetyl-D-galactosaminyl-1,3-D-galactosyl-1,4-D-galactosyl-1,4-D-glucosylceramide + H+ + Uridine Diphosphate | cytoplasm | - | Gbgt1 | -
Alpha-N-Acetylgalactosaminidase | N-Acetyl-D-galactosaminyl-N-Acetyl-D-galactosaminyl-1,3-D-galactosyl-1,4-D-galactosyl-1,4-D-glucosylceramide + H2O => N-Acetyl-D-Galactosamine + Globoside | cytoplasm | - | Naga | -
Globotriaosylceramide 3-Beta-N-Acetylgalactosaminyltransferase | Trihexosyl Ceramide + Uridine-5'-Diphosphate-N-Acetyl-D-Galactosamine => Globoside + H+ + Uridine Diphosphate | lysosome | - | B3galnt1 | -
Beta-N-Acetylhexosaminidase | Globoside + H2O => N-Acetyl-D-Galactosamine + Trihexosyl Ceramide | lysosome | - | Hexb | -
Beta-N-Acetylhexosaminidase | Globoside + H2O => N-Acetyl-D-Galactosamine + Trihexosyl Ceramide | lysosome | - | Hexd | -
Beta-N-Acetylhexosaminidase | Globoside + H2O => N-Acetyl-D-Galactosamine + Trihexosyl Ceramide | lysosome | - | Hexa | -

Subsystem: Glycosphingolipid metabolism